AGORA2 Streptococcus agalactiae MRI Z1 025, a genome-scale metabolic model of Streptococcus agalactiae MRI Z1 025: subsystems with one or two reactions

Benzoate degradation
- 2-Hydroxymuconate ⇌ 4-Oxalocrotonate in the cytosol. 4-oxalocrotonate tautomerase (EC 5.3.2.6), encoded by SAG0143_RS111665.

Zeatin biosynthesis
- ATP + Dimethylallyl diphosphate + H+ ⇌ Isopentenyladenosine-5-triphosphate + Diphosphate in the cytosol. 2-Isopentenyl-diphosphate:ATP delta2-isopentenyltransferase, encoded by folP [WP_000690157.1] or SAG0143_RS111490.
- ADP + Dimethylallyl diphosphate + H+ ⇌ Isopnetenyladenosine-5-diphosphate + Diphosphate in the cytosol. 2-Isopentenyl-diphosphate:ADP delta2-isopentenyltransferase, encoded by SAG0143_RS111490 or folP [WP_000690157.1].

Toluene degradation
- (Hydroxymethylphenyl)succinyl-CoA + NAD+ ⇌ Benzoylsuccinyl-CoA + H+ + NADH in the cytosol. (3S)-3-Hydroxyacyl-CoA:NAD+ oxidoreductase, encoded by SAG0143_RS117690.
- 4-Methylmuconolactone ⇌ 3-Methylmuconolactone in the cytosol. 4-Carboxymethyl-4-methylbut-2-en-1,4-olide methylmutase, encoded by WP_001182532.1.

Carbon fixation pathways in prokaryotes
- 3-hydroxypropanoyl-CoA(4-) ⇌ H2O + acryloyl-CoA(4-) in the cytosol. 3-Hydroxypropionyl-CoA hydro-lyase, encoded by WP_000667365.1.

Aminobenzoate degradation
- 4-nitrophenyl phosphate(2-) + H2O → H+ + phosphate + 4-Hydroxynitrobenzene, p-Nitrophenol in the cytosol. 4-Nitrophenyl phosphate phosphohydrolase (EC 3.1.3.1, 3.1.3.2, 3.1.3.41), encoded by QOR44_RS06790 [WP_000721261.1].
- Benzaldehyde cyanohydrin ⇌ Benzaldehyde + hydrogen cyanide in the cytosol. Mandelonitrile benzaldehyde-lyase, encoded by WP_000934329.1.

Plant polysaccharide degradation
- Apigenin 7-O-beta-D-glucoside + UDP-apiose ⇌ Apigenin 7-O-[beta-D-apiosyl-(1->2)-beta-D-glucoside] + H+ + UDP in the cytosol. UDP-apiose:apigenin 7-O-beta-D-glucoside 2-O-beta-D-apiofuranosyltransferase, encoded by SAG0143_RS119805.
- Digalacturonate + H2O ⇌ 2 D-Galacturonate in the cytosol. Digalacturonate hydrolase, encoded by SAG0143_RS113100.

N-glycan degradation
- CMP-N-acetyl-beta-neuraminate(2-) + alpha-N-acetylneuraminosyl-(2->3)-beta-D-galactosyl-(1->4)-beta-D-glucosylceramide(1-) ⇌ CMP + GD3 + H+ in the cytosol. CMP-N-acetylneuraminate:alpha-N-acetylneuraminyl-2,3-beta-D-galactoside alpha-2,8-N-acetylneuraminyltransferase, encoded by SAG0143_RS112715.
- alpha-N-Acetylneuraminyl-2,3-beta-D-galactosyl-R + CMP-N-acetyl-beta-neuraminate(2-) ⇌ alpha-N-Acetylneuraminyl-2,8-alpha-N-acetylneuraminyl-2,3-beta-D- galactosyl-R + CMP + H+ in the cytosol. CMP-N-acetylneuraminate:alpha-N-acetylneuraminyl-2,3-beta-D-galactoside alpha-2,8-N-acetylneuraminyltransferase, encoded by SAG0143_RS112715.

Biotin metabolism
- Holocarboxylase (biotin covalent bound to Lys residue of apoC) + ATP + Bicarbonate → ADP + Carboxybiotin-carboxyl-carrier protein + H+ + phosphate in the cytosol. biotin-carboxyl-carrier-protein:carbon-dioxide ligase (ADP-forming), encoded by (SAG0143_RS120040 and SAG0143_RS120030 and SAG0143_RS116625 and unknown gene) or WP_001084004.1.
- S-Adenosyl-L-methionine + Dethiobiotin + Sulfur → Biotin + 5-Deoxyadenosine + H+ + L-methionine in the cytosol. Biotin synthase (EC 2.8.1.6), encoded by 1154867.3.91.peg.

Atrazine degradation
- Biuret + H2O ⇌ Allophanate + Ammonium in the cytosol. biuret amidohydrolase, encoded by SAG0143_RS119230 or SAG0143_RS120850 or def [WP_001272875.1] or WP_000594936.1.
- Biuret + H2O + H+ ⇌ CO2 + Ammonium + Urea in the cytosol. Biuret amidohydrolase, encoded by SAG0143_RS119230 or SAG0143_RS120850 or WP_000594936.1 or def [WP_001272875.1].

C5-branched dibasic acid metabolism
- (3S)-Citryl-CoA ⇌ Acetyl-CoA + H+ + Oxaloacetate in the cytosol. (3S)-citryl-CoA oxaloacetate-lyase (acetyl-CoA-forming), encoded by SAG0143_RS118345 or WP_000134317.1.
- 2-Oxobutanoate + CO2 ⇌ H+ + Methyloxaloacetate in the cytosol. methyloxaloacetate carboxy-lyase (2-oxobutanoate-forming), encoded by WP_000348826.1 or SAG0143_RS119275.

Steroid metabolism
- 25(S)-trihydroxycoprostanoyl-CoA + NAD+ ⇌ 3a,7a-Dihydroxy-5b-24-oxocholestanoyl-CoA + H+ + NADH in the cytosol. 3alpha,7alpha,24-trihydroxy-5beta-cholestanoyl-CoA oxidoreductase (NAD), encoded by SAG0143_RS117690.

tRNA Charging
- L-Glutamyl-tRNA(Glu) + H+ + NADPH → L-Glutamate 1-semialdehyde + NADP+ + tRNA (Glu) in the cytosol. glutamyl-tRNA reductase (EC 1.2.1.70), no gene assigned.
- ATP + L-glutamate + tRNA (Glu) → AMP + L-Glutamyl-tRNA(Glu) + Diphosphate in the cytosol. Glutamyl-tRNA synthetase (EC 6.1.1.17), encoded by SAG0143_RS117370.

Sphingolipid metabolism
- H2O + sphingomyelin betaine → choline phosphate(1-) + N-acylsphingosine + H+ in the cytosol. Sphingomyelin Phosphodiesterase (EC 3.1.4.12), encoded by SAG0143_RS113185 or WP_000033919.1.

Biosynthesis of siderophore group nonribosomal peptides
- H2O + Isochorismate → 2,3-Dihydro-2,3-dihydroxybenzoate + Pyruvate in the cytosol. isochorismatase (EC 3.3.2.1), encoded by WP_000128173.1 or SAG0143_RS117755 or WP_000158740.1.

Lipopolysaccharide biosynthesis
- CTP + 3-Deoxy-D-manno-2-octulosonate → CMP-3-deoxy-D-manno-octulosonate + Diphosphate in the cytosol. 3-deoxy-manno-octulosonate cytidylyltransferase (EC 2.7.7.38), encoded by SAG0143_RS113055 or WP_017648467.1.
- dTDP-4-dehydro-6-deoxy-L-mannose(2-) + H+ + NADPH ⇌ dTDP-L-rhamnose + NADP+ in the cytosol. dTDP-4-dehydrorhamnose reductase, reversible (EC 1.1.1.133), encoded by SAG0143_RS118775 or SAG0143_RS118775.

Histone phosphorylation
- Protein serine ⇌ [Protein]-D-serine in the cytosol. [Protein]-L-serine epimerase, encoded by racE [WP_000378351.1] or SAG0143_RS118030.
- ATP + Protein histidine → ADP + H+ + Protein N-pros-phosphohistidine in the cytosol. ATP:protein-L-histidine N(pi)-phosphotransferase, encoded by WP_000047534.1 or SAG0143_RS113915.

Limonene and pinene degradation
- cis-2-Methyl-5-isopropylhexa-2,5-dienal + H2O + NAD+ ⇌ cis-2-Methyl-5-isopropylhexa-2,5-dienoic acid + 2 H+ + NADH in the cytosol. cis-2-Methyl-5-isopropylhexa-2,5-dienal dehydrogenase, encoded by WP_000542448.1 or SAG0143_RS111785.
- H2O + NAD+ + trans-2-Methyl-5-isopropylhexa-2,5-dienal ⇌ 2 H+ + NADH + trans-2-Methyl-5-isopropylhexa-2,5-dienoic acid in the cytosol. trans-2-Methyl-5-isopropylhexa-2,5-dienal dehydrogenase, encoded by SAG0143_RS111785 or WP_000542448.1.

Primary amine metabolism
- H2O + N-Methyl-2-oxoglutaramate ⇌ 2-Oxoglutarate + methylammonium in the cytosol. N-Methyl-2-oxoglutaramate methylamidohydrolase, encoded by WP_017648052.1 or WP_000392202.1 or WP_000824602.1 or WP_000231326.1.

Citric acid cycle
- ITP(3-) + Oxaloacetate → CO2 + IDP(3-) + Phosphoenolpyruvate in the cytosol. ITP oxaloacetate carboxy lyase adding ITP phosphoenolpyruvate forming, irreversible, encoded by WP_000595814.1 or SAG0143_RS111730.

Unassigned
- H+ + Oxaloacetate → CO2 + Pyruvate in the cytosol. Oxaloacetate Decarboxylase (EC 1.1.1.38, 1.1.1.40, 4.1.1.-, 4.1.1.3), encoded by SAG0143_RS119275 or WP_000348826.1.
- ATP + D-glycerate → 3-Phospho-D-glycerate + ADP + H+ in the cytosol. ATP:(R)-Glycerate 3-Phosphotransferase Ec:2.7.1.31, encoded by SAG0143_RS0111000 or WP_000869908.1 or SAG0143_RS111885 or SAG0143_RS116445.

Cyanoamino acid metabolism
- (Z)-Phenylacetaldehyde oxime ⇌ Benzyl cyanide + H2O in the cytosol. (Z)-phenylacetaldehyde-oxime hydro-lyase, encoded by WP_000625941.1 or SAG0143_RS117635.

Oxidative phosphorylation
- H2O + Diphosphate → H+ + 2 phosphate in the cytosol. Inorganic Diphosphatase (EC 3.6.1.1), encoded by QOR44_RS06870 [WP_000036019.1] or SAG0143_RS118905.

Lipoate metabolism
- ATP + Lipoate ⇌ lipoyl-AMP(1-) + Diphosphate in the cytosol. RE1944 (EC 2.3.1.65), encoded by SAG0143_RS111770 or SAG0143_RS116875.

Selenoamino acid metabolism
- H2O + Se-Adenosylselenohomocysteine → Adenosine + Selenohomocysteine in the cytosol. Se-Adenosylselenohomocysteine Hydrolase (EC 3.3.1.1), encoded by WP_000128173.1 or SAG0143_RS117755 or WP_000158740.1.
- ATP + H+ + selenate → Adenylylselenate + Diphosphate in the cytosol. Selenate Adenylyltransferase (EC 2.7.7.4), encoded by neuA [WP_000802354.1].

ROS detoxification
- 2 H+ + 2 superoxide → Hydrogen peroxide + O2 in the cytosol. Superoxide Dismutase (EC 1.15.1.1), encoded by SAG0143_RS116420.
- Hydrogen peroxide + Reduced thioredoxin → 2 H2O + Oxidized thioredoxin in the cytosol. hydrogen peroxide reductase (thioredoxin) (EC 1.11.1.7), encoded by SAG0143_RS113780.

Taurine and hypotaurine metabolism
- H2O + Hypotaurine + NAD+ ⇌ H+ + NADH + Taurine in the cytosol. Hypotaurine:NAD+ Oxidoreductase, encoded by WP_000043877.1.
- L-arginine + Taurine ⇌ Ornithine + Taurocyamine in the cytosol. L-arginine:taurine amidinotransferase, encoded by SAG0143_RS113255 or fsa [WP_000873297.1] or SAG0143_RS113620 or SAG0143_RS114915.

Others
- ATP + Dephospho-CoA + H+ ⇌ Adenine + 2-(5-triphosphoribosyl)-3-dephospho-CoA in the cytosol. triphosphoribosyl-dephospho-CoA synthase, encoded by upp [WP_000514490.1] or SAG0143_RS119070 or SAG0143_RS118100 or QOR44_RS02145 [WP_000156042.1].
- H2O + Peptide-L-methionine + Oxidized thioredoxin ⇌ Peptide-L-methionine (R)-S-oxide + Reduced thioredoxin in the cytosol. Peptide-methionine thioredoxin-disulfide S-oxidoreductase, encoded by SAG0143_RS116975.

CoA catabolism
- N-[(R)-pantothenoyl]-L-cysteinate + ATP ⇌ N-((R)-4-Phosphopantothenoyl)-L-cysteine + ADP + H+ in the cytosol. ATP:Pantothenate 4-Phosphotransferase (EC 2.7.1.33), encoded by SAG0143_RS117060.

Bile acid synthesis
- NAD+ + 5beta-cholestane-3alpha,7alpha,26-triol ⇌ H+ + NADH + 3alpha,7alpha-dihydroxy-5beta-cholestan-26-al in the cytosol. Alcohol Dehydrogenase Bile Acid Biosynthesis, encoded by SAG0143_RS114725 or SAG0143_RS114720 or QOR44_RS07990 [WP_001200719.1].